Cardiolipin Biosynthesis CL(i-12:0/i-18:0/a-21:0/i-19:0)[rac] (SMP0523101)

Organism: Mus musculus
Category: Metabolite Pathway / Metabolic

Summary
Cardiolipin (CL) is an important component of the inner mitochondrial membrane where it constitutes about 20% of the total lipid composition. It is essential for the optimal function of numerous enzymes that are involved in mitochondrial energy metabolism (Wikipedia). Cardiolipin biosynthesis occurs mainly in the mitochondria, but there also exists an alternative synthesis route for CDP-diacylglycerol that takes place in the endoplasmic reticulum. This second route may supplement this pathway. All membrane-localized enzymes are coloured dark green in the image. First, dihydroxyacetone phosphate (or glycerone phosphate) from glycolysis is used by the cytosolic enzyme glycerol-3-phosphate dehydrogenase [NAD(+)] to synthesize sn-glycerol 3-phosphate. Second, the mitochondrial outer membrane enzyme glycerol-3-phosphate acyltransferase esterifies an acyl-group to the sn-1 position of sn-glycerol 3-phosphate to form 1-acyl-sn-glycerol 3-phosphate (lysophosphatidic acid or LPA). Third, the enzyme 1-acyl-sn-glycerol-3-phosphate acyltransferase converts LPA into phosphatidic acid (PA or 1,2-diacyl-sn-glycerol 3-phosphate) by esterifying an acyl-group to the sn-2 position of the glycerol backbone. PA is then transferred to the inner mitochondrial membrane to continue cardiolipin synthesis. Fourth, magnesium-dependent phosphatidate cytidylyltransferase catalyzes the conversion of PA into CDP-diacylglycerol. Fifth, CDP-diacylglycerol--glycerol-3-phosphate 3-phosphatidyltransferase synthesizes phosphatidylglycerophosphate (PGP). Sixth, phosphatidylglycerophosphatase and protein-tyrosine phosphatase dephosphorylates PGP to form phosphatidylglycerol (PG). Last, cardiolipin synthase catalyzes the synthesis of cardiolipin by transferring a phosphatidyl group from a second CDP-diacylglycerol to PG. It requires a divalent metal cation cofactor.

Proteins
Glycerol-3-phosphate dehydrogenase [NAD(+)], cytoplasmic (Gpd1, P13707); Glycerol-3-phosphate dehydrogenase [NAD(+)], cytoplasmic (Gpd1, Q5DTS5); 1-Acyl-sn-glycerol-3-phosphate acyltransferase epsilon (Agpat5, Q9D1E8); 1-acyl-sn-glycerol-3-phosphate acyltransferase epsilon (Agpat5, Q8CGN6); Phosphatidate cytidylyltransferase 2 (Cds2, Q99L43); Phosphatidate cytidylyltransferase 2 (Cds2, Q6NSU1); CDP-diacylglycerol--glycerol-3-phosphate 3-phosphatidyltransferase, mitochondrial (Pgs1, Q8BHF7); CDP-diacylglycerol--glycerol-3-phosphate 3-phosphatidyltransferase, mitochondrial (Pgs1, Q8R4R7); Phosphatidylglycerophosphatase and protein-tyrosine phosphatase 1 (Ptpmt1, Q66GT5); Phosphatidylglycerophosphatase and protein-tyrosine phosphatase 1 (Ptpmt1, Q9D622); Glycerol-3-phosphate acyltransferase; Cardiolipin synthase

Genes in the diagram
Gpam, Crls1

Metabolites
CDP-DG(a-21:0/i-19:0); CDP-DG(i-12:0/i-18:0); Coenzyme A; Cytidine monophosphate; Cytidine triphosphate; Dihydroxyacetone phosphate; Glycerol 3-phosphate; Hydrogen Ion; Isododecanoyl-CoA; Isooctadecanoyl-CoA; LysoPA(i-12:0/0:0); NAD; NADH; PA(i-12:0/i-18:0); PG(16:0/16:0); PGP(i-12:0/i-18:0); Phosphate; Pyrophosphate; Water

Reactions among these elements
1. Dihydroxyacetone phosphate + NADH => Glycerol 3-phosphate + NAD; catalyst: Glycerol-3-phosphate dehydrogenase [NAD(+)], cytoplasmic (Gpd1)
2. Isododecanoyl-CoA + Glycerol 3-phosphate => Coenzyme A + LysoPA(i-12:0/0:0); catalyst: Glycerol-3-phosphate acyltransferase
3. LysoPA(i-12:0/0:0) + Isooctadecanoyl-CoA => PA(i-12:0/i-18:0) + Coenzyme A; catalyst: 1-Acyl-sn-glycerol-3-phosphate acyltransferase epsilon
4. Cytidine triphosphate + PA(i-12:0/i-18:0) => Pyrophosphate + CDP-DG(i-12:0/i-18:0); catalyst: Phosphatidate cytidylyltransferase 2
5. CDP-DG(i-12:0/i-18:0) + Glycerol 3-phosphate => PGP(i-12:0/i-18:0) + Cytidine monophosphate; catalyst: CDP-diacylglycerol--glycerol-3-phosphate 3-phosphatidyltransferase, mitochondrial

References
PMID 3027100, PMID 3755721, PMID 3015943, PMID 1721057, PMID 16682971, PMID 16141072